One subsystem of AGORA2 Acinetobacter baumannii AB 2007 16 27 01, a genome-scale metabolic model of Acinetobacter baumannii AB 2007 16 27 01, version 2.01: 11 reactions and 16 genes.

1. 2-Oxo-2,5-dihydrofuran-5-acetate delta3-delat2-isomerase, EC 5.3.3.4
   Muconolactone ⇌ 5-Oxo-4,5-dihydrofuran-2-acetate  (cytosol)
   Genes: B750_RS0118095

2. 3-oxoadipate enol-lactone hydrolase, EC 3.1.1.24
   5-Oxo-4,5-dihydrofuran-2-acetate + H2O → 3-Oxoadipate + H+  (cytosol)
   Genes: B750_RS0117885 or B750_RS0118070

3. protocatechuate 3,4-dioxygenase, EC 1.13.11.3
   Protocatechuate + O2 → 3-Carboxy-cis,cis-muconate + 2 H+  (cytosol)
   Genes: B750_RS0117905 or B750_RS0117900

4. 2-Carboxy-2,5-dihydro-5-oxofuran-2-acetate lyase (decyclizing), EC 5.5.1.2
   2-Carboxy-2,5-dihydro-5-oxofuran-2-acetate ⇌ 3-Carboxy-cis,cis-muconate + H+  (cytosol)
   Genes: B750_RS0117880

5. 3-oxoadipyl-CoA thiolase, EC 2.3.1.174
   CoA + 3-Oxoadipyl-CoA → Acetyl-CoA + Succinyl-CoA  (cytosol)

6. benzoate 1,2-dioxygenase, EC 1.14.12.10
   benzoate + H+ + NADH + O2 → cis-1,2-dihydroxycyclohexa-3,5-diene-1-carboxylate + NAD+  (cytosol)
   Genes: (B750_RS0104265 or B750_RS0109500) or (B750_RS0118020 or B750_RS0109495 or B750_RS0104270)

7. 1,2-dihydrodihydroxybenzoate dehydrogenase, EC 1.3.1.25
   cis-1,2-dihydroxycyclohexa-3,5-diene-1-carboxylate + NAD+ → Catechol + CO2 + H+ + NADH  (cytosol)
   Genes: B750_RS0109510

8. catechol 1,2-dioxygenase, EC 1.13.11.1
   Catechol + O2 → cis,cis-Muconate + H+  (cytosol)
   Genes: B750_RS0118090

9. muconate cycloisomerase, EC 5.5.1.1
   cis,cis-Muconate + H+ ⇌ mucolactone  (cytosol)
   Genes: B750_RS0118100

10. Benzoate 1,2-dioxygenase, NADP, EC 1.14.12.10
   benzoate + H+ + NADPH + O2 → cis-1,2-dihydroxycyclohexa-3,5-diene-1-carboxylate + NADP+  (cytosol)
   Genes: (B750_RS0109500 or B750_RS0104265) or (B750_RS0104270 or B750_RS0118020 or B750_RS0109495)

11. 4-carboxymuconolactone decarboxylase, EC 4.1.1.44
   2-Carboxy-2,5-dihydro-5-oxofuran-2-acetate + H+ → 5-Oxo-4,5-dihydrofuran-2-acetate + CO2  (cytosol)
   Genes: B750_RS0117895 or B750_RS0111370

Genes: B750_RS0118095, B750_RS0117905, B750_RS0117900, B750_RS0104265, B750_RS0109500, B750_RS0118020, B750_RS0109495, B750_RS0104270, B750_RS0109510, B750_RS0118090, B750_RS0117895, B750_RS0111370, B750_RS0118100, B750_RS0117885, B750_RS0118070, B750_RS0117880

Subsystem: Benzoate degradation